One subsystem of 1122125.13 (emmamglass/ProbioticsAndWomensHealth), a genome-scale metabolic model of Inquilinus limosus DSM 16000: 10 reactions and 26 genes.
The model file names no subsystems; reactions are grouped by the subsystem or pathway that their identifiers have in BiGG, VMH, KEGG or MetaCyc, so a group may be only a fragment of its pathway.
Gene identifiers with a prefix, such as chel:AL346_18545, appear to be sequence matches in KEGG and can belong to other species.

reaction | equation | compartment | EC | gene rule | PMID
L-Gulono-1,4-lactone lactonohydrolase | L-Gulonolactone + H2O <-> Gulonate + H+ | cytosol | 3.1.1.17, 3.1.1.25 | chel:AL346_18545 or psl:Psta_4204 or boh:AKI39_16790 or mee:DA075_02770 | -
D-Glucuronolactone:NAD+ oxidoreductase | Glucurone + 2 H2O + NAD <-> D-Glucarate + NADH + 3 H+ | cytosol | 1.2.1.3 | bxe:Bxe_B1418 or pts:CUJ90_04075 or achr:C2U31_26865 or ctt:CtCNB1_3907 or lne:FZC33_16595 or moc:BB934_41980 or mlo:mll2219 | -
D-galactarate hydro-lyase | D-Mucic acid -> 5-Dehydro-4-deoxy-D-glucarate + H2O | cytosol | 4.2.1.42 | pmad:BAY61_06940 or noa:BKM31_27075 or slc:SL103_30815 or met:M446_3265 | -
5-Dehydro-4-deoxy-D-glucarate hydro-lyase (decarboxylating) | 5-Dehydro-4-deoxy-D-glucarate + H+ -> H2O + CO2 + 2,5-Dioxopentanoate | cytosol | 4.2.1.41 | bvv:BHK69_19620 or scz:ABE83_33365 | -
5-Dehydro-4-deoxy-D-glucarate tartronate-semialdehyde-lyase | 5-Dehydro-4-deoxy-D-glucarate <-> Pyruvate + Tartronate semialdehyde | cytosol | 4.1.2.20 | noh:G5V57_33435 | -
rxn02346 | Pyruvate + Tartronate semialdehyde <-> 2-Dehydro-3-deoxy-D-glucarate | cytosol | 4.1.2.20 | noh:G5V57_33435 | -
L-Arabinonate hydro-lyase | L-Arabinonate -> 2-Dehydro-3-deoxy-L-pentonate + H2O | cytosol | 4.2.1.25 | abas:ACPOL_1524 | -
2-Dehydro-3-deoxy-L-arabinonate hydro-lyase | 2-Dehydro-3-deoxy-L-pentonate -> H2O + 2,5-Dioxopentanoate | cytosol | 4.2.1.141, 4.2.1.43 | chel:AL346_04990 | -
Rxnqt-4142 | L-Galactose 1-phosphate + H2O -> Phosphate + L-Galactose | cytosol | 3.1.3.-, 3.1.3.93 | axo:NH44784_022471 | -
L-Galactose:Nad+ 1-Oxidoreductase | L-Galactose + NAD <-> L-Galactono-1,4-lactone + NADH + H+ | cytosol | 1.1.1.122, 1.1.1.316 | lne:FZC33_17510 or gai:IMCC3135_19460 or bri:FDF13_08190 or slv:SLIV_03465 or fer:FNB15_20365 | -

Genes: chel:AL346_18545, psl:Psta_4204, boh:AKI39_16790, mee:DA075_02770, bxe:Bxe_B1418, pts:CUJ90_04075, achr:C2U31_26865, ctt:CtCNB1_3907, lne:FZC33_16595, moc:BB934_41980, mlo:mll2219, lne:FZC33_17510, gai:IMCC3135_19460, bri:FDF13_08190, slv:SLIV_03465, fer:FNB15_20365, pmad:BAY61_06940, noa:BKM31_27075, slc:SL103_30815, met:M446_3265, bvv:BHK69_19620, scz:ABE83_33365, abas:ACPOL_1524, chel:AL346_04990, axo:NH44784_022471, noh:G5V57_33435

Subsystem: Ascorbate and aldarate metabolism